Pathway: Carbon metabolism - Halomonas halophila
KEGG pathway hhao01200
Organism: Halomonas halophila (Prokaryotes > Bacteria > other Gammaproteobacteria > Halomonas)
Genes are placed on KEGG's reference pathway by orthology. The organism may not use every step.
Class: Pathway map

Carbon metabolism is the most basic aspect of life. This map presents an overall view of central carbon metabolism, where the number of carbons is shown for each compound denoted by a circle, excluding a cofactor (CoA, CoM, THF, or THMPT) that is replaced by an asterisk. The map contains carbon utilization pathways of glycolysis (map00010), pentose phosphate pathway (map00030), and citrate cycle (map00020), and six known carbon fixation pathways (map00710 and map00720) as well as some pathways of methane metabolism (map00680). The six carbon fixation pathways are: (1) reductive pentose phosphate cycle (Calvin cycle) in plants and cyanobacteria that perform oxygenic photosynthesis, (2) reductive citrate cycle in photosynthetic green sulfur bacteria and some chemolithoautotrophs, (3) 3-hydroxypropionate bi-cycle in photosynthetic green nonsulfur bacteria, two variants of 4-hydroxybutyrate pathways in Crenarchaeota called (4) hydroxypropionate-hydroxybutyrate cycle and (5) dicarboxylate-hydroxybutyrate cycle, and (6) reductive acetyl-CoA pathway in methanogenic bacteria.

## Pentose phosphate pathway (Pentose phosphate cycle) (module M00004, complete in this genome)
1. beta-D-Glucose 6-phosphate => D-Glucono-1,5-lactone 6-phosphate. beta-D-Glucose 6-phosphate + NADP+ <=> D-Glucono-1,5-lactone 6-phosphate + NADPH + H+ (R02736, EC 1.1.1.363, 1.1.1.49). Catalysed by glucose-6-phosphate 1-dehydrogenase: zwf (QWG60_03615). Alternatively: beta-D-Glucose 6-phosphate + NAD+ <=> D-Glucono-1,5-lactone 6-phosphate + NADH + H+ (R10907, EC 1.1.1.363). Catalysed by glucose-6-phosphate 1-dehydrogenase: zwf.
2. D-Glucono-1,5-lactone 6-phosphate => 6-Phospho-D-gluconate. D-Glucono-1,5-lactone 6-phosphate + H2O <=> 6-Phospho-D-gluconate (R02035, EC 3.1.1.31). Catalysed by 6-phosphogluconolactonase: pgl (QWG60_03620).
3. 6-Phospho-D-gluconate => D-Ribulose 5-phosphate. 6-Phospho-D-gluconate + NADP+ <=> D-Ribulose 5-phosphate + CO2 + NADPH + H+ (R01528, EC 1.1.1.44). Catalysed by 6-phosphogluconate dehydrogenase: gnd (QWG60_01950). Alternatively: 6-Phospho-D-gluconate + NAD+ <=> D-Ribulose 5-phosphate + CO2 + NADH + H+ (R10221, EC 1.1.1.343). Catalysed by 6-phosphogluconate dehydrogenase: gnd.
4. D-Ribulose 5-phosphate <=> D-Xylulose 5-phosphate (R01529, EC 5.1.3.1). Catalysed by ribulose-phosphate 3-epimerase: rpe (QWG60_12575).
5. From the product of step 3: D-Ribulose 5-phosphate <=> D-Ribose 5-phosphate. D-Ribose 5-phosphate <=> D-Ribulose 5-phosphate (R01056, EC 5.3.1.6). Catalysed by ribose 5-phosphate isomerase A: rpiA (QWG60_00130).
6. D-Ribose 5-phosphate + D-Xylulose 5-phosphate <=> Sedoheptulose 7-phosphate + D-Glyceraldehyde 3-phosphate. Sedoheptulose 7-phosphate + D-Glyceraldehyde 3-phosphate <=> D-Ribose 5-phosphate + D-Xylulose 5-phosphate (R01641, EC 2.2.1.1). Catalysed by transketolase: tkt (QWG60_01235).
7. Sedoheptulose 7-phosphate + D-Glyceraldehyde 3-phosphate <=> D-Erythrose 4-phosphate + D-Fructose 6-phosphate (R08575, EC 2.2.1.2). Catalysed by transaldolase: tal (QWG60_06620).
8. D-Erythrose 4-phosphate + D-Xylulose 5-phosphate <=> D-Fructose 6-phosphate + D-Glyceraldehyde 3-phosphate. D-Fructose 6-phosphate + D-Glyceraldehyde 3-phosphate <=> D-Erythrose 4-phosphate + D-Xylulose 5-phosphate (R01067, EC 2.2.1.1). Catalysed by transketolase: tkt.
9. D-Fructose 6-phosphate <=> alpha-D-Glucose 6-phosphate. alpha-D-Glucose 6-phosphate <=> D-Fructose 6-phosphate (R13199, EC 5.3.1.9). Catalysed by glucose-6-phosphate isomerase: pgi (QWG60_04105), pgi (QWG60_15885).
10. alpha-D-Glucose 6-phosphate <=> beta-D-Glucose 6-phosphate (R02739, EC 5.3.1.9). Catalysed by glucose-6-phosphate isomerase: pgi.

## Glycolysis (Embden-Meyerhof pathway), glucose => pyruvate (module M00001, complete in this genome)
1. alpha-D-Glucose => alpha-D-Glucose 6-phosphate. ATP + alpha-D-Glucose <=> ADP + alpha-D-Glucose 6-phosphate (R01786, EC 2.7.1.2). Catalysed by glucokinase: glk (QWG60_03670).
2. alpha-D-Glucose 6-phosphate <=> D-Fructose 6-phosphate. Reaction R13199 (pgi), as in step 9 of module M00004.
3. D-Fructose 6-phosphate => D-Fructose 1,6-bisphosphate. ATP + D-Fructose 6-phosphate <=> ADP + D-Fructose 1,6-bisphosphate (R00756, EC 2.7.1.11). Catalysed by ATP-dependent phosphofructokinase / diphosphate-dependent phosphofructokinase: QWG60_06855.
4. D-Fructose 1,6-bisphosphate <=> Glycerone phosphate + D-Glyceraldehyde 3-phosphate (R01068, EC 4.1.2.13). Catalysed by fructose-bisphosphate aldolase, class II: fba (QWG60_01200); fructose-bisphosphate aldolase, class I: QWG60_01225.
5. Glycerone phosphate <=> D-Glyceraldehyde 3-phosphate. D-Glyceraldehyde 3-phosphate <=> Glycerone phosphate (R01015, EC 5.3.1.1). Catalysed by triosephosphate isomerase (TIM): tpiA (QWG60_15730).
6. D-Glyceraldehyde 3-phosphate <=> 3-Phospho-D-glyceroyl phosphate. D-Glyceraldehyde 3-phosphate + Orthophosphate + NAD+ <=> 3-Phospho-D-glyceroyl phosphate + NADH + H+ (R01061, EC 1.2.1.12). Catalysed by glyceraldehyde 3-phosphate dehydrogenase (phosphorylating): QWG60_07070, gap (QWG60_15870).
7. 3-Phospho-D-glyceroyl phosphate <=> 3-Phospho-D-glycerate. ATP + 3-Phospho-D-glycerate <=> ADP + 3-Phospho-D-glyceroyl phosphate (R01512, EC 2.7.2.3). Catalysed by phosphoglycerate kinase: QWG60_01205.
8. 3-Phospho-D-glycerate <=> 2-Phospho-D-glycerate. 2-Phospho-D-glycerate <=> 3-Phospho-D-glycerate (R01518, EC 5.4.2.11, 5.4.2.12). Catalysed by 2,3-bisphosphoglycerate-dependent phosphoglycerate mutase: QWG60_15145; 2,3-bisphosphoglycerate-independent phosphoglycerate mutase: gpmI (QWG60_00185).
9. 2-Phospho-D-glycerate <=> Phosphoenolpyruvate. 2-Phospho-D-glycerate <=> Phosphoenolpyruvate + H2O (R00658, EC 4.2.1.11). Catalysed by enolase 1/2/3: eno (QWG60_14200).
10. Phosphoenolpyruvate => Pyruvate. ATP + Pyruvate <=> ADP + Phosphoenolpyruvate (R00200, EC 2.7.1.40). Catalysed by pyruvate kinase: pyk (QWG60_03170), pyk (QWG60_15875).

## Citrate cycle (TCA cycle, Krebs cycle) (module M00009, complete in this genome)
1. Acetyl-CoA + Oxaloacetate <=> Citrate. Citrate + CoA <=> Acetyl-CoA + H2O + Oxaloacetate (R00351, EC 2.3.3.1, 2.3.3.5). Catalysed by citrate synthase: gltA (QWG60_05960); 2-methylcitrate synthase: prpC (QWG60_12450).
2. Citrate => Isocitrate. Citrate <=> cis-Aconitate + H2O (R01325, EC 4.2.1.3). Catalysed by aconitate hydratase: acnA (QWG60_14545); aconitate hydratase 2 / 2-methylisocitrate dehydratase: acnB (QWG60_07680). Then: Isocitrate <=> cis-Aconitate + H2O (R01900, EC 4.2.1.3). Catalysed by aconitate hydratase: acnA; aconitate hydratase 2 / 2-methylisocitrate dehydratase: acnB. Alternatively: Citrate <=> Isocitrate (R01324, EC 4.2.1.3). Catalysed by aconitate hydratase: acnA; aconitate hydratase 2 / 2-methylisocitrate dehydratase: acnB.
3. Isocitrate => 2-Oxoglutarate. Isocitrate + NADP+ <=> Oxalosuccinate + NADPH + H+ (R01899, EC 1.1.1.42). Catalysed by isocitrate dehydrogenase: QWG60_04835, QWG60_06225. Then: Oxalosuccinate <=> 2-Oxoglutarate + CO2 (R00268, EC 1.1.1.42). Catalysed by isocitrate dehydrogenase: QWG60_04835, QWG60_06225. Alternatively: Isocitrate + NADP+ <=> 2-Oxoglutarate + CO2 + NADPH + H+ (R00267, EC 1.1.1.42). Catalysed by isocitrate dehydrogenase: QWG60_04835, QWG60_06225.
4. 2-Oxoglutarate + Enzyme N6-(lipoyl)lysine => [Dihydrolipoyllysine-residue succinyltransferase] S-succinyldihydrolipoyllysine. 2-Oxoglutarate + Thiamin diphosphate <=> 3-Carboxy-1-hydroxypropyl-ThPP + CO2 (R00621, EC 1.2.4.2). Catalysed by 2-oxoglutarate dehydrogenase E1 component: QWG60_05985. Then: 3-Carboxy-1-hydroxypropyl-ThPP + Enzyme N6-(lipoyl)lysine <=> [Dihydrolipoyllysine-residue succinyltransferase] S-succinyldihydrolipoyllysine + Thiamin diphosphate (R03316, EC 1.2.4.2). Catalysed by 2-oxoglutarate dehydrogenase E1 component: QWG60_05985. Alternatively: 2-Oxoglutarate + Enzyme N6-(lipoyl)lysine <=> [Dihydrolipoyllysine-residue succinyltransferase] S-succinyldihydrolipoyllysine + CO2 (R01700, EC 1.2.4.2). Catalysed by 2-oxoglutarate dehydrogenase E1 component: QWG60_05985.
5. [Dihydrolipoyllysine-residue succinyltransferase] S-succinyldihydrolipoyllysine => Succinyl-CoA + Enzyme N6-(dihydrolipoyl)lysine. Succinyl-CoA + Enzyme N6-(dihydrolipoyl)lysine <=> CoA + [Dihydrolipoyllysine-residue succinyltransferase] S-succinyldihydrolipoyllysine (R02570, EC 2.3.1.61). Catalysed by 2-oxoglutarate dehydrogenase E2 component (dihydrolipoamide succinyltransferase): odhB (QWG60_05990).
6. Enzyme N6-(dihydrolipoyl)lysine => Enzyme N6-(lipoyl)lysine. Enzyme N6-(dihydrolipoyl)lysine + NAD+ <=> Enzyme N6-(lipoyl)lysine + NADH + H+ (R07618, EC 1.8.1.4). Catalysed by dihydrolipoyl dehydrogenase: lpdA (QWG60_05995).
7. Succinyl-CoA <=> Succinate. ATP + Succinate + CoA <=> ADP + Orthophosphate + Succinyl-CoA (R00405, EC 6.2.1.5). Catalysed by succinyl-CoA synthetase alpha subunit: sucD (QWG60_06005); succinyl-CoA synthetase beta subunit: sucC (QWG60_06000). Alternatively: Succinyl-CoA + Acetate <=> Acetyl-CoA + Succinate (R10343, EC 2.8.3.18). Catalysed by succinyl-CoA:acetate CoA-transferase: QWG60_10405.
8. Succinate <=> Fumarate. Quinone + Succinate <=> Hydroquinone + Fumarate (R02164, EC 1.3.5.1). Catalysed by succinate dehydrogenase flavoprotein subunit: sdhA (QWG60_05975); succinate dehydrogenase iron-sulfur subunit: QWG60_05980; succinate dehydrogenase cytochrome b subunit: sdhC (QWG60_05965); succinate dehydrogenase membrane anchor subunit: sdhD (QWG60_05970).
9. Fumarate <=> (S)-Malate. (S)-Malate <=> Fumarate + H2O (R01082, EC 4.2.1.2). Catalysed by fumarate hydratase, class I: QWG60_08200; fumarate hydratase, class II: QWG60_07510.
10. (S)-Malate <=> Oxaloacetate. (S)-Malate + NAD+ <=> Oxaloacetate + NADH + H+ (R00342, EC 1.1.1.37). Catalysed by malate dehydrogenase: QWG60_03965.

## Methylcitrate cycle (module M00982, complete in this genome)
1. Oxaloacetate + Propanoyl-CoA <=> 2-Methylcitrate. 2-Methylcitrate + CoA <=> Propanoyl-CoA + Oxaloacetate + H2O (R00931, EC 2.3.3.5). Catalysed by 2-methylcitrate synthase: prpC.
2. 2-Methylcitrate => 2-Methyl-trans-aconitate. 2-Methylcitrate <=> 2-Methyl-trans-aconitate + H2O (R11263, EC 4.2.1.117). Catalysed by 2-methylcitrate dehydratase (2-methyl-trans-aconitate forming): acnD (QWG60_12445).
3. 2-Methyl-trans-aconitate <=> (Z)-But-2-ene-1,2,3-tricarboxylate (R11264, EC 5.3.3.-). Catalysed by 2-methylaconitate isomerase: prpF (QWG60_12440).
4. (Z)-But-2-ene-1,2,3-tricarboxylate <=> (2S,3R)-3-Hydroxybutane-1,2,3-tricarboxylate. (2S,3R)-3-Hydroxybutane-1,2,3-tricarboxylate <=> (Z)-But-2-ene-1,2,3-tricarboxylate + H2O (R04425, EC 4.2.1.99). Catalysed by aconitate hydratase 2 / 2-methylisocitrate dehydratase: acnB; aconitate hydratase A / 2-methylisocitrate dehydratase: acnA.
5. (2S,3R)-3-Hydroxybutane-1,2,3-tricarboxylate <=> Succinate. (2S,3R)-3-Hydroxybutane-1,2,3-tricarboxylate <=> Pyruvate + Succinate (R00409, EC 4.1.3.30). Catalysed by isocitrate/methylisocitrate lyase: QWG60_06185; methylisocitrate lyase: prpB (QWG60_12455).
6. Succinate <=> Fumarate. Reaction R02164 (sdhA, QWG60_05980, sdhC, sdhD), as in step 8 of module M00009.
7. Fumarate <=> (S)-Malate. Reaction R01082 (QWG60_08200, QWG60_07510), as in step 9 of module M00009.
8. (S)-Malate <=> Oxaloacetate. Reaction R00342 (QWG60_03965), as in step 10 of module M00009.

## Glyoxylate cycle (module M00012, complete in this genome)
1. Acetyl-CoA + Oxaloacetate <=> Citrate. Reaction R00351 (gltA, prpC), as in step 1 of module M00009.
2. Citrate => cis-Aconitate. Reaction R01325 (acnA, acnB), as in step 2 of module M00009.
3. cis-Aconitate => Isocitrate. Reaction R01900 (acnA, acnB), as in step 2 of module M00009.
4. Isocitrate => Glyoxylate. Isocitrate <=> Succinate + Glyoxylate (R00479, EC 4.1.3.1). Catalysed by isocitrate/methylisocitrate lyase: QWG60_06185.
5. Acetyl-CoA + Glyoxylate <=> (S)-Malate. (S)-Malate + CoA <=> Acetyl-CoA + H2O + Glyoxylate (R00472, EC 2.3.3.9). Catalysed by malate synthase: QWG60_16095.
6. (S)-Malate <=> Oxaloacetate. Reaction R00342 (QWG60_03965), as in step 10 of module M00009.

## Entner-Doudoroff pathway, glucose-6P => glyceraldehyde-3P + pyruvate (module M00008, complete in this genome)
1. beta-D-Glucose 6-phosphate => D-Glucono-1,5-lactone 6-phosphate. Reaction R02736 (zwf), as in step 1 of module M00004.
2. D-Glucono-1,5-lactone 6-phosphate => 6-Phospho-D-gluconate. Reaction R02035 (pgl), as in step 2 of module M00004.
3. 6-Phospho-D-gluconate => 2-Dehydro-3-deoxy-6-phospho-D-gluconate. 6-Phospho-D-gluconate <=> 2-Dehydro-3-deoxy-6-phospho-D-gluconate + H2O (R02036, EC 4.2.1.12). Catalysed by phosphogluconate dehydratase: edd (QWG60_03675).
4. 2-Dehydro-3-deoxy-6-phospho-D-gluconate <=> D-Glyceraldehyde 3-phosphate + Pyruvate (R05605, EC 4.1.2.14). Catalysed by 2-dehydro-3-deoxyphosphogluconate aldolase / (4S)-4-hydroxy-2-oxoglutarate aldolase: QWG60_03625.

## Glycine cleavage system (module M00621, complete in this genome)
1. Glycine + Lipoylprotein <=> [Protein]-S8-aminomethyldihydrolipoyllysine + CO2 (R03425, EC 1.4.4.2). Catalysed by glycine cleavage system P protein (glycine dehydrogenase): gcvP (QWG60_08030).
2. [Protein]-S8-aminomethyldihydrolipoyllysine + Tetrahydrofolate <=> Dihydrolipoylprotein + 5,10-Methylenetetrahydrofolate + Ammonia (R04125, EC 2.1.2.10). Catalysed by glycine cleavage system T protein (aminomethyltransferase): gcvT (QWG60_08045).
3. Dihydrolipoylprotein => Lipoylprotein. Dihydrolipoylprotein + NAD+ <=> Lipoylprotein + NADH + H+ (R03815, EC 1.8.1.4). Catalysed by dihydrolipoyl dehydrogenase: lpdA.
4. From the substrate of step 2: Glycine + Tetrahydrofolate => Ammonia + 5,10-Methylenetetrahydrofolate. Glycine + Tetrahydrofolate + NAD+ <=> 5,10-Methylenetetrahydrofolate + Ammonia + CO2 + NADH + H+ (R01221, EC 1.4.1.27). Catalysed by glycine cleavage system P protein (glycine dehydrogenase): gcvP; dihydrolipoyl dehydrogenase: lpdA; glycine cleavage system T protein (aminomethyltransferase): gcvT; glycine cleavage system H protein: gcvH (QWG60_08035).

## Serine biosynthesis, glycerate-3P => serine (module M00020, complete in this genome)
1. 3-Phospho-D-glycerate => 3-Phosphonooxypyruvate. 3-Phospho-D-glycerate + NAD+ <=> 3-Phosphonooxypyruvate + NADH + H+ (R01513, EC 1.1.1.95). Catalysed by D-3-phosphoglycerate dehydrogenase / 2-oxoglutarate reductase: serA (QWG60_00360).
2. 3-Phosphonooxypyruvate => O-Phospho-L-serine. O-Phospho-L-serine + 2-Oxoglutarate <=> 3-Phosphonooxypyruvate + L-Glutamate (R04173, EC 2.6.1.52). Catalysed by phosphoserine aminotransferase: serC (QWG60_09385).
3. O-Phospho-L-serine => L-Serine. O-Phospho-L-serine + H2O <=> L-Serine + Orthophosphate (R00582, EC 3.1.3.3). Catalysed by phosphoserine phosphatase: serB (QWG60_04125).

## Cysteine biosynthesis, serine => cysteine (module M00021, complete in this genome)
1. L-Serine => O-Acetyl-L-serine. L-Serine + Acetyl-CoA <=> O-Acetyl-L-serine + CoA (R00586, EC 2.3.1.30). Catalysed by serine O-acetyltransferase: cysE (QWG60_02235).
2. O-Acetyl-L-serine + Hydrogen sulfide => L-Cysteine. O-Acetyl-L-serine + Hydrogen sulfide <=> L-Cysteine + Acetate (R00897, EC 2.5.1.47). Catalysed by cysteine synthase: cysK (QWG60_06530).

## Reductive pentose phosphate cycle (Calvin cycle) (module M00165, partly present)
1. CO2 + D-Ribulose 1,5-bisphosphate => 3-Phospho-D-glycerate. Reaction R00024. No gene is listed for this step.
2. 3-Phospho-D-glycerate <=> 3-Phospho-D-glyceroyl phosphate. Reaction R01512 (QWG60_01205), as in step 7 of module M00001.
3. 3-Phospho-D-glyceroyl phosphate <=> D-Glyceraldehyde 3-phosphate. Reaction R01061 (QWG60_07070, gap), as in step 6 of module M00001.
4. D-Glyceraldehyde 3-phosphate <=> Glycerone phosphate. Reaction R01015 (tpiA), as in step 5 of module M00001.
5. D-Glyceraldehyde 3-phosphate + Glycerone phosphate <=> D-Fructose 1,6-bisphosphate. Reaction R01068 (fba, QWG60_01225), as in step 4 of module M00001.
6. D-Fructose 1,6-bisphosphate => D-Fructose 6-phosphate. Reaction R00762. No gene is listed for this step.
7. D-Fructose 6-phosphate + D-Glyceraldehyde 3-phosphate <=> D-Erythrose 4-phosphate + D-Xylulose 5-phosphate. Reaction R01067 (tkt), as in step 8 of module M00004.
8. D-Erythrose 4-phosphate + Glycerone phosphate => Sedoheptulose 1,7-bisphosphate. Sedoheptulose 1,7-bisphosphate <=> Glycerone phosphate + D-Erythrose 4-phosphate (R01829, EC 4.1.2.13). Catalysed by fructose-bisphosphate aldolase, class II: fba; fructose-bisphosphate aldolase, class I: QWG60_01225.
9. From the product of step 7: D-Erythrose 4-phosphate + D-Fructose 6-phosphate <=> Sedoheptulose 7-phosphate + D-Glyceraldehyde 3-phosphate. Reaction R08575 (tal), as in step 7 of module M00004.
10. From the product of step 8: Sedoheptulose 1,7-bisphosphate => Sedoheptulose 7-phosphate. Reaction R01845. No gene is listed for this step.
11. Sedoheptulose 7-phosphate + D-Glyceraldehyde 3-phosphate <=> D-Ribose 5-phosphate + D-Xylulose 5-phosphate. Reaction R01641 (tkt), as in step 6 of module M00004.
12. D-Ribose 5-phosphate <=> D-Ribulose 5-phosphate. Reaction R01056 (rpiA), as in step 5 of module M00004.
13. From the product of step 11: D-Xylulose 5-phosphate <=> D-Ribulose 5-phosphate. Reaction R01529 (rpe), as in step 4 of module M00004.
14. D-Ribulose 5-phosphate => D-Ribulose 1,5-bisphosphate. ATP + D-Ribulose 5-phosphate <=> ADP + D-Ribulose 1,5-bisphosphate (R01523, EC 2.7.1.19). Catalysed by phosphoribulokinase: QWG60_13150.

## Formaldehyde assimilation, serine pathway (module M00346, partly present)
1. Glycine => L-Serine. 5,10-Methylenetetrahydrofolate + Glycine + H2O <=> Tetrahydrofolate + L-Serine (R00945, EC 2.1.2.1). Catalysed by glycine hydroxymethyltransferase: glyA (QWG60_03800), glyA (QWG60_12920).
2. L-Serine => Hydroxypyruvate. Reaction R00588. No gene is listed for this step.
3. Hydroxypyruvate => D-Glycerate. D-Glycerate + NAD+ <=> Hydroxypyruvate + NADH + H+ (R01388, EC 1.1.1.29). Catalysed by glycerate dehydrogenase: QWG60_08245.
4. D-Glycerate => 2-Phospho-D-glycerate. D-Glycerate + ATP <=> 2-Phospho-D-glycerate + ADP (R08572, EC 2.7.1.165). Catalysed by glycerate 2-kinase: QWG60_03165.
5. 2-Phospho-D-glycerate <=> Phosphoenolpyruvate. Reaction R00658 (eno), as in step 9 of module M00001.
6. Phosphoenolpyruvate => Oxaloacetate. Orthophosphate + Oxaloacetate <=> H2O + Phosphoenolpyruvate + CO2 (R00345, EC 4.1.1.31). Catalysed by phosphoenolpyruvate carboxylase: ppc (QWG60_10465).
7. Oxaloacetate <=> (S)-Malate. Reaction R00342 (QWG60_03965), as in step 10 of module M00009.
8. (S)-Malate => L-Malyl-CoA. Reaction R01256. No gene is listed for this step.
9. L-Malyl-CoA <=> Glyoxylate. Reaction R00473. No gene is listed for this step.
10. Glyoxylate => Glycine. Reaction R00588. No gene is listed for this step.

## Further reactions
  Acetyl-CoA => Malonyl-CoA. ATP + Acetyl-CoA + HCO3- <=> ADP + Orthophosphate + Malonyl-CoA (R00742, EC 6.4.1.2). Catalysed by acetyl-CoA carboxylase, biotin carboxylase subunit: accC (QWG60_06825); acetyl-CoA carboxylase carboxyl transferase subunit alpha: QWG60_14405; acetyl-CoA carboxylase carboxyl transferase subunit beta: accD (QWG60_07215); acetyl-CoA carboxylase biotin carboxyl carrier protein: accB (QWG60_06830).
  3-Hydroxypropionyl-CoA => Propenoyl-CoA. 3-Hydroxypropionyl-CoA <=> Propenoyl-CoA + H2O (R03045, EC 4.2.1.17). Catalysed by 3-hydroxyacyl-CoA dehydrogenase / enoyl-CoA hydratase / 3-hydroxybutyryl-CoA epimerase / enoyl-CoA isomerase: fadB (QWG60_12325).
  Crotonoyl-CoA <=> (S)-3-Hydroxybutanoyl-CoA. (S)-3-Hydroxybutanoyl-CoA <=> Crotonoyl-CoA + H2O (R03026, EC 4.2.1.150, 4.2.1.17). Catalysed by short-chain-enoyl-CoA hydratase: QWG60_05540; 3-hydroxyacyl-CoA dehydrogenase / enoyl-CoA hydratase / 3-hydroxybutyryl-CoA epimerase / enoyl-CoA isomerase: fadB.
  (S)-3-Hydroxybutanoyl-CoA <=> Acetoacetyl-CoA. (S)-3-Hydroxybutanoyl-CoA + NAD+ <=> Acetoacetyl-CoA + NADH + H+ (R01975, EC 1.1.1.35). Catalysed by 3-hydroxyacyl-CoA dehydrogenase / enoyl-CoA hydratase / 3-hydroxybutyryl-CoA epimerase / enoyl-CoA isomerase: fadB.
  Acetoacetyl-CoA <=> Acetyl-CoA. 2 Acetyl-CoA <=> CoA + Acetoacetyl-CoA (R00238, EC 2.3.1.9). Catalysed by acetyl-CoA C-acetyltransferase: QWG60_06690, QWG60_15670.
  Pyruvate => Phosphoenolpyruvate. ATP + Pyruvate + H2O <=> AMP + Phosphoenolpyruvate + Orthophosphate (R00199, EC 2.7.9.2). Catalysed by pyruvate, water dikinase: ppsA (QWG60_07645).
  Acetoacetyl-CoA <=> (R)-3-Hydroxybutanoyl-CoA. (R)-3-Hydroxybutanoyl-CoA + NADP+ <=> Acetoacetyl-CoA + NADPH + H+ (R01977, EC 1.1.1.36). Catalysed by acetoacetyl-CoA reductase: phbB (QWG60_14810).
  (S)-Malate <=> Pyruvate. (S)-Malate + NAD+ <=> Pyruvate + CO2 + NADH + H+ (R00214, EC 1.1.1.38). Catalysed by malate dehydrogenase (oxaloacetate-decarboxylating): QWG60_14550.
  Acetate => Acetyl-CoA. ATP + Acetate + CoA <=> AMP + Diphosphate + Acetyl-CoA (R00235, EC 6.2.1.1). Catalysed by acetyl-CoA synthetase: QWG60_06700, acs (QWG60_13500).
  10-Formyltetrahydrofolate => 5,10-Methenyltetrahydrofolate. 5,10-Methenyltetrahydrofolate + H2O <=> 10-Formyltetrahydrofolate + H+ (R01655, EC 3.5.4.9). Catalysed by methylenetetrahydrofolate dehydrogenase (NADP+) / methenyltetrahydrofolate cyclohydrolase: folD (QWG60_08995).
  5,10-Methenyltetrahydrofolate => 5,10-Methylenetetrahydrofolate. 5,10-Methylenetetrahydrofolate + NADP+ <=> 5,10-Methenyltetrahydrofolate + NADPH (R01220, EC 1.5.1.5). Catalysed by methylenetetrahydrofolate dehydrogenase (NADP+) / methenyltetrahydrofolate cyclohydrolase: folD.
  5,10-Methylenetetrahydrofolate => 5-Methyltetrahydrofolate. 5-Methyltetrahydrofolate + NAD+ <=> 5,10-Methylenetetrahydrofolate + NADH + H+ (R07168, EC 1.5.1.54). Catalysed by methylenetetrahydrofolate reductase (NADH): metF (QWG60_01265).
  3-Oxopropanoate => Acetyl-CoA. 3-Oxopropanoate + CoA + NAD+ <=> Acetyl-CoA + CO2 + NADH + H+ (R00705, EC 1.2.1.18, 1.2.1.27). Catalysed by malonate-semialdehyde dehydrogenase (acetylating) / methylmalonate-semialdehyde dehydrogenase: QWG60_02835, QWG60_11945, QWG60_12275.
  3-Oxopropanoate => Acetyl-CoA. 3-Oxopropanoate + CoA + NADP+ <=> Acetyl-CoA + CO2 + NADPH + H+ (R00706, EC 1.2.1.18). Catalysed by malonate-semialdehyde dehydrogenase (acetylating) / methylmalonate-semialdehyde dehydrogenase: QWG60_02835, QWG60_11945, QWG60_12275.
  Oxaloacetate => Phosphoenolpyruvate. ATP + Oxaloacetate <=> ADP + Phosphoenolpyruvate + CO2 (R00341, EC 4.1.1.49). Catalysed by phosphoenolpyruvate carboxykinase (ATP): QWG60_03935.
  (S)-Malate <=> Pyruvate + CO2. (S)-Malate + NADP+ <=> Pyruvate + CO2 + NADPH + H+ (R00216, EC 1.1.1.40). Catalysed by malate dehydrogenase (oxaloacetate-decarboxylating)(NADP+): QWG60_14270.
  D-Ribose 5-phosphate <=> 5-Phospho-alpha-D-ribose 1-diphosphate. ATP + D-Ribose 5-phosphate <=> AMP + 5-Phospho-alpha-D-ribose 1-diphosphate (R01049, EC 2.7.6.1). Catalysed by ribose-phosphate pyrophosphokinase: QWG60_11335, QWG60_12265.
  Pyruvate => Acetyl-CoA. Pyruvate + CoA + NAD+ <=> Acetyl-CoA + CO2 + NADH + H+ (R00209, EC 1.2.1.104). Catalysed by pyruvate dehydrogenase E1 component: aceE (QWG60_13545); dihydrolipoyl dehydrogenase: lpdA; pyruvate dehydrogenase E2 component (dihydrolipoyllysine-residue acetyltransferase): aceF (QWG60_13540).
  Crotonoyl-CoA => Butanoyl-CoA. Butanoyl-CoA + NAD+ <=> Crotonoyl-CoA + NADH + H+ (R01171, EC 1.3.1.44). Catalysed by enoyl-[acyl-carrier protein] reductase / trans-2-enoyl-CoA reductase (NAD+): QWG60_02340.
  (S)-3-Hydroxybutanoyl-CoA <=> Acetoacetyl-CoA. (S)-3-Hydroxybutanoyl-CoA + NADP+ <=> Acetoacetyl-CoA + NADPH + H+ (R01976, EC 1.1.1.157). Catalysed by 3-hydroxybutyryl-CoA dehydrogenase: QWG60_05535.
  2-Oxoglutarate => Succinyl-CoA. 2-Oxoglutarate + CoA + NAD+ <=> Succinyl-CoA + CO2 + NADH + H+ (R08549, EC 1.2.1.105). Catalysed by 2-oxoglutarate dehydrogenase E1 component: QWG60_05985; dihydrolipoyl dehydrogenase: lpdA; 2-oxoglutarate dehydrogenase E2 component (dihydrolipoamide succinyltransferase): odhB.
  alpha-D-Glucose 6-phosphate <=> beta-D-Fructose 6-phosphate (R02740, EC 5.3.1.9). Catalysed by glucose-6-phosphate isomerase: pgi.
  L-Serine => Ammonia + Pyruvate. L-Serine <=> Pyruvate + Ammonia (R00220, EC 4.3.1.17, 4.3.1.19). Catalysed by L-serine dehydratase: QWG60_13030; threonine dehydratase: ilvA (QWG60_00135).
  Formate => CO2. Formate + NAD+ <=> H+ + CO2 + NADH (R00519, EC 1.17.1.9). Catalysed by formate dehydrogenase major subunit: fdhF (QWG60_11215); formate dehydrogenase iron-sulfur subunit: QWG60_11210; formate dehydrogenase subunit delta: QWG60_11225; formate dehydrogenase subunit gamma: QWG60_11205.
  D-Gluconic acid => 6-Phospho-D-gluconate. ATP + D-Gluconic acid <=> ADP + 6-Phospho-D-gluconate (R01737, EC 2.7.1.12). Catalysed by gluconokinase: QWG60_12145.
  Formaldehyde => Formate. S-Formylglutathione + H2O <=> Formate + Glutathione (R00527, EC 3.1.2.12). Catalysed by S-formylglutathione hydrolase: fghA (QWG60_13015).
  Formaldehyde => Formate. Formaldehyde + NAD+ + H2O <=> Formate + NADH + H+ (R00604, EC 1.2.1.46). Catalysed by glutathione-independent formaldehyde dehydrogenase: fdhA (QWG60_12960).
  Formaldehyde => Formate. S-(Hydroxymethyl)glutathione + NAD+ <=> S-Formylglutathione + NADH + H+ (R06983, EC 1.1.1.284). Catalysed by S-(hydroxymethyl)glutathione dehydrogenase / alcohol dehydrogenase: QWG60_13020.
  D-Glucono-1,5-lactone => D-Gluconic acid. D-Glucono-1,5-lactone + H2O <=> D-Gluconic acid (R01519, EC 3.1.1.17). Catalysed by gluconolactonase: QWG60_02965.

## Modules complete in this genome
  Serine biosynthesis, glycerate-3P => serine (M00020)
  Cysteine biosynthesis, serine => cysteine (M00021)
  Citrate cycle, first carbon oxidation, oxaloacetate => 2-oxoglutarate (M00010)
  Citrate cycle, second carbon oxidation, 2-oxoglutarate => oxaloacetate (M00011)
  Glyoxylate cycle (M00012)
  Glycolysis, core module involving three-carbon compounds (M00002)
  Pentose phosphate pathway (Pentose phosphate cycle) (M00004)
  PRPP biosynthesis, ribose-5P => PRPP (M00005)
  Pentose phosphate pathway, oxidative phase, glucose-6P => ribulose-5P (M00006)
  Glycolysis (Embden-Meyerhof pathway), glucose => pyruvate (M00001)
  Pentose phosphate pathway, non-oxidative phase, fructose-6P => ribose-5P (M00007)
  Entner-Doudoroff pathway, glucose-6P => glyceraldehyde-3P + pyruvate (M00008)
  Citrate cycle (TCA cycle, Krebs cycle) (M00009)
  Glycine cleavage system (M00621)
  CAM (Crassulacean acid metabolism), dark (M00168)
  Pyruvate oxidation, pyruvate => acetyl-CoA (M00307)
  Methylcitrate cycle (M00982)
